modelKMX_PHO (edkerk/pcSecYeastSpecies): Reactions with no subsystem (part 103 of 106)
Organism: an organism or community that the file does not name
17128 reactions and 738 genes.

17005. r_KLMA_40493_peptide_translation
   499 ATP + 998 H2O + 499 GTP + 18 Val-tRNA(Val) + 16 Ile-tRNA(Ile) + 22 Leu-tRNA(Leu) + 7 Met-tRNA(Met) + Cys-tRNA(Cys) + 4 His-tRNA(His) + 3 Tyr-tRNA(Tyr) + 19 Ala-tRNA(Ala) + 17 Asn-tRNA(Asn) + 14 Gln-tRNA(Gln) + 14 Gly-tRNA(Gly) + 10 Lys-tRNA(Lys) + 12 Phe-tRNA(Phe) + 9 Pro-tRNA(Pro) + 19 Ser-tRNA(Ser) + 15 Thr-tRNA(Thr) + 12 Asp-tRNA(Asp) + 14 s_0428 + 23 s_0748 → 998 H+ + 499 ADP + 998 phosphate + 499 GDP + 18 tRNA(Val), cytoplasmic + 16 tRNA(Ile), cytoplasmic + 22 tRNA(Leu), cytoplasmic + 7 tRNA(Met), cytoplasmic + tRNA(Cys), cytoplasmic + 4 tRNA(His), cytoplasmic + 3 tRNA(Tyr), cytoplasmic + 19 tRNA(Ala), cytoplasmic + 17 tRNA(Asn), cytoplasmic + 14 tRNA(Gln), cytoplasmic + 14 tRNA(Gly), cytoplasmic + 10 tRNA(Lys), cytoplasmic + 12 tRNA(Phe), cytoplasmic + 9 tRNA(Pro), cytoplasmic + 19 tRNA(Ser), cytoplasmic + 15 tRNA(Thr), cytoplasmic + 12 tRNA(Asp), cytoplasmic + 14 s_1583 + 23 s_1591 + KLMA 40493 peptide  (cytoplasm)

17006. r_KLMA_40500_peptide_translation
   1549 ATP + 3098 H2O + 1549 GTP + 48 Val-tRNA(Val) + 51 Ile-tRNA(Ile) + 108 Leu-tRNA(Leu) + 5 Trp-tRNA(Trp) + 16 Met-tRNA(Met) + 10 Cys-tRNA(Cys) + 12 His-tRNA(His) + 23 Tyr-tRNA(Tyr) + 34 Ala-tRNA(Ala) + 37 Asn-tRNA(Asn) + 34 Gln-tRNA(Gln) + 21 Gly-tRNA(Gly) + 55 Lys-tRNA(Lys) + 23 Phe-tRNA(Phe) + 41 Pro-tRNA(Pro) + 69 Ser-tRNA(Ser) + 60 Thr-tRNA(Thr) + 43 Asp-tRNA(Asp) + 26 s_0428 + 58 s_0748 → 3098 H+ + 1549 ADP + 3098 phosphate + 1549 GDP + 48 tRNA(Val), cytoplasmic + 51 tRNA(Ile), cytoplasmic + 108 tRNA(Leu), cytoplasmic + 5 tRNA(Trp), cytoplasmic + 16 tRNA(Met), cytoplasmic + 10 tRNA(Cys), cytoplasmic + 12 tRNA(His), cytoplasmic + 23 tRNA(Tyr), cytoplasmic + 34 tRNA(Ala), cytoplasmic + 37 tRNA(Asn), cytoplasmic + 34 tRNA(Gln), cytoplasmic + 21 tRNA(Gly), cytoplasmic + 55 tRNA(Lys), cytoplasmic + 23 tRNA(Phe), cytoplasmic + 41 tRNA(Pro), cytoplasmic + 69 tRNA(Ser), cytoplasmic + 60 tRNA(Thr), cytoplasmic + 43 tRNA(Asp), cytoplasmic + 26 s_1583 + 58 s_1591 + KLMA 40500 peptide  (cytoplasm)

17007. r_KLMA_40503_peptide_translation
   1093 ATP + 2186 H2O + 1093 GTP + 39 Val-tRNA(Val) + 44 Ile-tRNA(Ile) + 51 Leu-tRNA(Leu) + 7 Trp-tRNA(Trp) + 6 Met-tRNA(Met) + 3 Cys-tRNA(Cys) + 8 His-tRNA(His) + 10 Tyr-tRNA(Tyr) + 24 Ala-tRNA(Ala) + 42 Asn-tRNA(Asn) + 26 Gln-tRNA(Gln) + 17 Gly-tRNA(Gly) + 43 Lys-tRNA(Lys) + 22 Phe-tRNA(Phe) + 16 Pro-tRNA(Pro) + 56 Ser-tRNA(Ser) + 30 Thr-tRNA(Thr) + 40 Asp-tRNA(Asp) + 16 s_0428 + 46 s_0748 → 2186 H+ + 1093 ADP + 2186 phosphate + 1093 GDP + 39 tRNA(Val), cytoplasmic + 44 tRNA(Ile), cytoplasmic + 51 tRNA(Leu), cytoplasmic + 7 tRNA(Trp), cytoplasmic + 6 tRNA(Met), cytoplasmic + 3 tRNA(Cys), cytoplasmic + 8 tRNA(His), cytoplasmic + 10 tRNA(Tyr), cytoplasmic + 24 tRNA(Ala), cytoplasmic + 42 tRNA(Asn), cytoplasmic + 26 tRNA(Gln), cytoplasmic + 17 tRNA(Gly), cytoplasmic + 43 tRNA(Lys), cytoplasmic + 22 tRNA(Phe), cytoplasmic + 16 tRNA(Pro), cytoplasmic + 56 tRNA(Ser), cytoplasmic + 30 tRNA(Thr), cytoplasmic + 40 tRNA(Asp), cytoplasmic + 16 s_1583 + 46 s_1591 + KLMA 40503 peptide  (cytoplasm)

17008. r_KLMA_40522_peptide_translation
   1885 ATP + 3770 H2O + 1885 GTP + 62 Val-tRNA(Val) + 62 Ile-tRNA(Ile) + 84 Leu-tRNA(Leu) + 10 Trp-tRNA(Trp) + 11 Met-tRNA(Met) + 8 Cys-tRNA(Cys) + 21 His-tRNA(His) + 22 Tyr-tRNA(Tyr) + 59 Ala-tRNA(Ala) + 59 Asn-tRNA(Asn) + 29 Gln-tRNA(Gln) + 71 Gly-tRNA(Gly) + 67 Lys-tRNA(Lys) + 50 Phe-tRNA(Phe) + 27 Pro-tRNA(Pro) + 89 Ser-tRNA(Ser) + 61 Thr-tRNA(Thr) + 60 Asp-tRNA(Asp) + 45 s_0428 + 45 s_0748 → 3770 H+ + 1885 ADP + 3770 phosphate + 1885 GDP + 62 tRNA(Val), cytoplasmic + 62 tRNA(Ile), cytoplasmic + 84 tRNA(Leu), cytoplasmic + 10 tRNA(Trp), cytoplasmic + 11 tRNA(Met), cytoplasmic + 8 tRNA(Cys), cytoplasmic + 21 tRNA(His), cytoplasmic + 22 tRNA(Tyr), cytoplasmic + 59 tRNA(Ala), cytoplasmic + 59 tRNA(Asn), cytoplasmic + 29 tRNA(Gln), cytoplasmic + 71 tRNA(Gly), cytoplasmic + 67 tRNA(Lys), cytoplasmic + 50 tRNA(Phe), cytoplasmic + 27 tRNA(Pro), cytoplasmic + 89 tRNA(Ser), cytoplasmic + 61 tRNA(Thr), cytoplasmic + 60 tRNA(Asp), cytoplasmic + 45 s_1583 + 45 s_1591 + KLMA 40522 peptide  (cytoplasm)

17009. r_KLMA_40530_peptide_translation
   353 ATP + 706 H2O + 353 GTP + 17 Val-tRNA(Val) + 9 Ile-tRNA(Ile) + 13 Leu-tRNA(Leu) + 2 Trp-tRNA(Trp) + 6 Met-tRNA(Met) + 3 Cys-tRNA(Cys) + 4 His-tRNA(His) + 3 Tyr-tRNA(Tyr) + 9 Ala-tRNA(Ala) + 11 Asn-tRNA(Asn) + 17 Gln-tRNA(Gln) + 11 Gly-tRNA(Gly) + 8 Lys-tRNA(Lys) + 10 Phe-tRNA(Phe) + 9 Pro-tRNA(Pro) + 14 Ser-tRNA(Ser) + 11 Thr-tRNA(Thr) + 10 Asp-tRNA(Asp) + 5 s_0428 + 4 s_0748 → 706 H+ + 353 ADP + 706 phosphate + 353 GDP + 17 tRNA(Val), cytoplasmic + 9 tRNA(Ile), cytoplasmic + 13 tRNA(Leu), cytoplasmic + 2 tRNA(Trp), cytoplasmic + 6 tRNA(Met), cytoplasmic + 3 tRNA(Cys), cytoplasmic + 4 tRNA(His), cytoplasmic + 3 tRNA(Tyr), cytoplasmic + 9 tRNA(Ala), cytoplasmic + 11 tRNA(Asn), cytoplasmic + 17 tRNA(Gln), cytoplasmic + 11 tRNA(Gly), cytoplasmic + 8 tRNA(Lys), cytoplasmic + 10 tRNA(Phe), cytoplasmic + 9 tRNA(Pro), cytoplasmic + 14 tRNA(Ser), cytoplasmic + 11 tRNA(Thr), cytoplasmic + 10 tRNA(Asp), cytoplasmic + 5 s_1583 + 4 s_1591 + KLMA 40530 peptide  (cytoplasm)

17010. r_KLMA_40546_peptide_translation
   365 ATP + 730 H2O + 365 GTP + 17 Val-tRNA(Val) + 9 Ile-tRNA(Ile) + 17 Leu-tRNA(Leu) + Trp-tRNA(Trp) + 7 Met-tRNA(Met) + Cys-tRNA(Cys) + 7 His-tRNA(His) + 8 Tyr-tRNA(Tyr) + 12 Ala-tRNA(Ala) + 5 Asn-tRNA(Asn) + 7 Gln-tRNA(Gln) + 12 Gly-tRNA(Gly) + 13 Lys-tRNA(Lys) + 9 Phe-tRNA(Phe) + 8 Pro-tRNA(Pro) + 10 Ser-tRNA(Ser) + 10 Thr-tRNA(Thr) + 10 Asp-tRNA(Asp) + 9 s_0428 + 10 s_0748 → 730 H+ + 365 ADP + 730 phosphate + 365 GDP + 17 tRNA(Val), cytoplasmic + 9 tRNA(Ile), cytoplasmic + 17 tRNA(Leu), cytoplasmic + tRNA(Trp), cytoplasmic + 7 tRNA(Met), cytoplasmic + tRNA(Cys), cytoplasmic + 7 tRNA(His), cytoplasmic + 8 tRNA(Tyr), cytoplasmic + 12 tRNA(Ala), cytoplasmic + 5 tRNA(Asn), cytoplasmic + 7 tRNA(Gln), cytoplasmic + 12 tRNA(Gly), cytoplasmic + 13 tRNA(Lys), cytoplasmic + 9 tRNA(Phe), cytoplasmic + 8 tRNA(Pro), cytoplasmic + 10 tRNA(Ser), cytoplasmic + 10 tRNA(Thr), cytoplasmic + 10 tRNA(Asp), cytoplasmic + 9 s_1583 + 10 s_1591 + KLMA 40546 peptide  (cytoplasm)

17011. r_KLMA_40555_peptide_translation
   2347 ATP + 4694 H2O + 2347 GTP + 52 Val-tRNA(Val) + 65 Ile-tRNA(Ile) + 89 Leu-tRNA(Leu) + 11 Trp-tRNA(Trp) + 30 Met-tRNA(Met) + 5 Cys-tRNA(Cys) + 21 His-tRNA(His) + 30 Tyr-tRNA(Tyr) + 67 Ala-tRNA(Ala) + 48 Asn-tRNA(Asn) + 35 Gln-tRNA(Gln) + 70 Gly-tRNA(Gly) + 128 Lys-tRNA(Lys) + 49 Phe-tRNA(Phe) + 48 Pro-tRNA(Pro) + 74 Ser-tRNA(Ser) + 66 Thr-tRNA(Thr) + 91 Asp-tRNA(Asp) + 67 s_0428 + 127 s_0748 → 4694 H+ + 2347 ADP + 4694 phosphate + 2347 GDP + 52 tRNA(Val), cytoplasmic + 65 tRNA(Ile), cytoplasmic + 89 tRNA(Leu), cytoplasmic + 11 tRNA(Trp), cytoplasmic + 30 tRNA(Met), cytoplasmic + 5 tRNA(Cys), cytoplasmic + 21 tRNA(His), cytoplasmic + 30 tRNA(Tyr), cytoplasmic + 67 tRNA(Ala), cytoplasmic + 48 tRNA(Asn), cytoplasmic + 35 tRNA(Gln), cytoplasmic + 70 tRNA(Gly), cytoplasmic + 128 tRNA(Lys), cytoplasmic + 49 tRNA(Phe), cytoplasmic + 48 tRNA(Pro), cytoplasmic + 74 tRNA(Ser), cytoplasmic + 66 tRNA(Thr), cytoplasmic + 91 tRNA(Asp), cytoplasmic + 67 s_1583 + 127 s_1591 + KLMA 40555 peptide  (cytoplasm)

17012. r_KLMA_40558_peptide_translation
   437 ATP + 874 H2O + 437 GTP + 23 Val-tRNA(Val) + 8 Ile-tRNA(Ile) + 27 Leu-tRNA(Leu) + Trp-tRNA(Trp) + 6 Met-tRNA(Met) + 4 Cys-tRNA(Cys) + 2 His-tRNA(His) + 6 Tyr-tRNA(Tyr) + 12 Ala-tRNA(Ala) + 13 Asn-tRNA(Asn) + 8 Gln-tRNA(Gln) + 9 Gly-tRNA(Gly) + 29 Lys-tRNA(Lys) + 8 Phe-tRNA(Phe) + 9 Pro-tRNA(Pro) + 16 Ser-tRNA(Ser) + 8 Thr-tRNA(Thr) + 12 Asp-tRNA(Asp) + 8 s_0428 + 9 s_0748 → 874 H+ + 437 ADP + 874 phosphate + 437 GDP + 23 tRNA(Val), cytoplasmic + 8 tRNA(Ile), cytoplasmic + 27 tRNA(Leu), cytoplasmic + tRNA(Trp), cytoplasmic + 6 tRNA(Met), cytoplasmic + 4 tRNA(Cys), cytoplasmic + 2 tRNA(His), cytoplasmic + 6 tRNA(Tyr), cytoplasmic + 12 tRNA(Ala), cytoplasmic + 13 tRNA(Asn), cytoplasmic + 8 tRNA(Gln), cytoplasmic + 9 tRNA(Gly), cytoplasmic + 29 tRNA(Lys), cytoplasmic + 8 tRNA(Phe), cytoplasmic + 9 tRNA(Pro), cytoplasmic + 16 tRNA(Ser), cytoplasmic + 8 tRNA(Thr), cytoplasmic + 12 tRNA(Asp), cytoplasmic + 8 s_1583 + 9 s_1591 + KLMA 40558 peptide  (cytoplasm)

17013. r_KLMA_40577_peptide_translation
   295 ATP + 590 H2O + 295 GTP + 11 Val-tRNA(Val) + 8 Ile-tRNA(Ile) + 16 Leu-tRNA(Leu) + 2 Trp-tRNA(Trp) + 3 Met-tRNA(Met) + Cys-tRNA(Cys) + 7 His-tRNA(His) + 4 Tyr-tRNA(Tyr) + 6 Ala-tRNA(Ala) + 9 Asn-tRNA(Asn) + 8 Gln-tRNA(Gln) + 10 Gly-tRNA(Gly) + 11 Lys-tRNA(Lys) + 3 Phe-tRNA(Phe) + 2 Pro-tRNA(Pro) + 5 Ser-tRNA(Ser) + 9 Thr-tRNA(Thr) + 8 Asp-tRNA(Asp) + 17 s_0428 + 7 s_0748 → 590 H+ + 295 ADP + 590 phosphate + 295 GDP + 11 tRNA(Val), cytoplasmic + 8 tRNA(Ile), cytoplasmic + 16 tRNA(Leu), cytoplasmic + 2 tRNA(Trp), cytoplasmic + 3 tRNA(Met), cytoplasmic + tRNA(Cys), cytoplasmic + 7 tRNA(His), cytoplasmic + 4 tRNA(Tyr), cytoplasmic + 6 tRNA(Ala), cytoplasmic + 9 tRNA(Asn), cytoplasmic + 8 tRNA(Gln), cytoplasmic + 10 tRNA(Gly), cytoplasmic + 11 tRNA(Lys), cytoplasmic + 3 tRNA(Phe), cytoplasmic + 2 tRNA(Pro), cytoplasmic + 5 tRNA(Ser), cytoplasmic + 9 tRNA(Thr), cytoplasmic + 8 tRNA(Asp), cytoplasmic + 17 s_1583 + 7 s_1591 + KLMA 40577 peptide  (cytoplasm)

17014. r_KLMA_40579_peptide_translation
   903 ATP + 1806 H2O + 903 GTP + 20 Val-tRNA(Val) + 32 Ile-tRNA(Ile) + 54 Leu-tRNA(Leu) + 4 Trp-tRNA(Trp) + 9 Met-tRNA(Met) + 5 Cys-tRNA(Cys) + 9 His-tRNA(His) + 30 Tyr-tRNA(Tyr) + 17 Ala-tRNA(Ala) + 37 Asn-tRNA(Asn) + 23 Gln-tRNA(Gln) + 11 Gly-tRNA(Gly) + 42 Lys-tRNA(Lys) + 17 Phe-tRNA(Phe) + 11 Pro-tRNA(Pro) + 27 Ser-tRNA(Ser) + 19 Thr-tRNA(Thr) + 30 Asp-tRNA(Asp) + 23 s_0428 + 31 s_0748 → 1806 H+ + 903 ADP + 1806 phosphate + 903 GDP + 20 tRNA(Val), cytoplasmic + 32 tRNA(Ile), cytoplasmic + 54 tRNA(Leu), cytoplasmic + 4 tRNA(Trp), cytoplasmic + 9 tRNA(Met), cytoplasmic + 5 tRNA(Cys), cytoplasmic + 9 tRNA(His), cytoplasmic + 30 tRNA(Tyr), cytoplasmic + 17 tRNA(Ala), cytoplasmic + 37 tRNA(Asn), cytoplasmic + 23 tRNA(Gln), cytoplasmic + 11 tRNA(Gly), cytoplasmic + 42 tRNA(Lys), cytoplasmic + 17 tRNA(Phe), cytoplasmic + 11 tRNA(Pro), cytoplasmic + 27 tRNA(Ser), cytoplasmic + 19 tRNA(Thr), cytoplasmic + 30 tRNA(Asp), cytoplasmic + 23 s_1583 + 31 s_1591 + KLMA 40579 peptide  (cytoplasm)

17015. r_KLMA_40581_peptide_translation
   275 ATP + 550 H2O + 275 GTP + 10 Val-tRNA(Val) + 7 Ile-tRNA(Ile) + 14 Leu-tRNA(Leu) + 4 Met-tRNA(Met) + Cys-tRNA(Cys) + 2 His-tRNA(His) + 5 Tyr-tRNA(Tyr) + 7 Ala-tRNA(Ala) + 6 Asn-tRNA(Asn) + 7 Gln-tRNA(Gln) + 4 Gly-tRNA(Gly) + 13 Lys-tRNA(Lys) + 3 Phe-tRNA(Phe) + 4 Pro-tRNA(Pro) + 12 Ser-tRNA(Ser) + 9 Thr-tRNA(Thr) + 7 Asp-tRNA(Asp) + 14 s_0428 + 8 s_0748 → 550 H+ + 275 ADP + 550 phosphate + 275 GDP + 10 tRNA(Val), cytoplasmic + 7 tRNA(Ile), cytoplasmic + 14 tRNA(Leu), cytoplasmic + 4 tRNA(Met), cytoplasmic + tRNA(Cys), cytoplasmic + 2 tRNA(His), cytoplasmic + 5 tRNA(Tyr), cytoplasmic + 7 tRNA(Ala), cytoplasmic + 6 tRNA(Asn), cytoplasmic + 7 tRNA(Gln), cytoplasmic + 4 tRNA(Gly), cytoplasmic + 13 tRNA(Lys), cytoplasmic + 3 tRNA(Phe), cytoplasmic + 4 tRNA(Pro), cytoplasmic + 12 tRNA(Ser), cytoplasmic + 9 tRNA(Thr), cytoplasmic + 7 tRNA(Asp), cytoplasmic + 14 s_1583 + 8 s_1591 + KLMA 40581 peptide  (cytoplasm)

17016. r_KLMA_40607_peptide_translation
   145 ATP + 290 H2O + 145 GTP + 8 Val-tRNA(Val) + 3 Ile-tRNA(Ile) + 5 Leu-tRNA(Leu) + 3 Met-tRNA(Met) + 2 His-tRNA(His) + Tyr-tRNA(Tyr) + 9 Ala-tRNA(Ala) + 2 Asn-tRNA(Asn) + 2 Gln-tRNA(Gln) + Gly-tRNA(Gly) + 11 Lys-tRNA(Lys) + 2 Phe-tRNA(Phe) + 3 Pro-tRNA(Pro) + 3 Ser-tRNA(Ser) + 7 Thr-tRNA(Thr) + Asp-tRNA(Asp) + 7 s_0428 + 2 s_0748 → 290 H+ + 145 ADP + 290 phosphate + 145 GDP + 8 tRNA(Val), cytoplasmic + 3 tRNA(Ile), cytoplasmic + 5 tRNA(Leu), cytoplasmic + 3 tRNA(Met), cytoplasmic + 2 tRNA(His), cytoplasmic + tRNA(Tyr), cytoplasmic + 9 tRNA(Ala), cytoplasmic + 2 tRNA(Asn), cytoplasmic + 2 tRNA(Gln), cytoplasmic + tRNA(Gly), cytoplasmic + 11 tRNA(Lys), cytoplasmic + 2 tRNA(Phe), cytoplasmic + 3 tRNA(Pro), cytoplasmic + 3 tRNA(Ser), cytoplasmic + 7 tRNA(Thr), cytoplasmic + tRNA(Asp), cytoplasmic + 7 s_1583 + 2 s_1591 + KLMA 40607 peptide  (cytoplasm)

17017. r_KLMA_40609_peptide_translation
   791 ATP + 1582 H2O + 791 GTP + 22 Val-tRNA(Val) + 29 Ile-tRNA(Ile) + 55 Leu-tRNA(Leu) + 5 Trp-tRNA(Trp) + 5 Met-tRNA(Met) + 3 Cys-tRNA(Cys) + 9 His-tRNA(His) + 13 Tyr-tRNA(Tyr) + 16 Ala-tRNA(Ala) + 18 Asn-tRNA(Asn) + 26 Gln-tRNA(Gln) + 13 Gly-tRNA(Gly) + 30 Lys-tRNA(Lys) + 21 Phe-tRNA(Phe) + 9 Pro-tRNA(Pro) + 27 Ser-tRNA(Ser) + 17 Thr-tRNA(Thr) + 31 Asp-tRNA(Asp) + 17 s_0428 + 29 s_0748 → 1582 H+ + 791 ADP + 1582 phosphate + 791 GDP + 22 tRNA(Val), cytoplasmic + 29 tRNA(Ile), cytoplasmic + 55 tRNA(Leu), cytoplasmic + 5 tRNA(Trp), cytoplasmic + 5 tRNA(Met), cytoplasmic + 3 tRNA(Cys), cytoplasmic + 9 tRNA(His), cytoplasmic + 13 tRNA(Tyr), cytoplasmic + 16 tRNA(Ala), cytoplasmic + 18 tRNA(Asn), cytoplasmic + 26 tRNA(Gln), cytoplasmic + 13 tRNA(Gly), cytoplasmic + 30 tRNA(Lys), cytoplasmic + 21 tRNA(Phe), cytoplasmic + 9 tRNA(Pro), cytoplasmic + 27 tRNA(Ser), cytoplasmic + 17 tRNA(Thr), cytoplasmic + 31 tRNA(Asp), cytoplasmic + 17 s_1583 + 29 s_1591 + KLMA 40609 peptide  (cytoplasm)

17018. r_KLMA_40619_peptide_translation
   1539 ATP + 3078 H2O + 1539 GTP + 51 Val-tRNA(Val) + 43 Ile-tRNA(Ile) + 75 Leu-tRNA(Leu) + 3 Trp-tRNA(Trp) + 21 Met-tRNA(Met) + 7 Cys-tRNA(Cys) + 21 His-tRNA(His) + 29 Tyr-tRNA(Tyr) + 52 Ala-tRNA(Ala) + 30 Asn-tRNA(Asn) + 30 Gln-tRNA(Gln) + 39 Gly-tRNA(Gly) + 55 Lys-tRNA(Lys) + 30 Phe-tRNA(Phe) + 40 Pro-tRNA(Pro) + 51 Ser-tRNA(Ser) + 37 Thr-tRNA(Thr) + 43 Asp-tRNA(Asp) + 47 s_0428 + 65 s_0748 → 3078 H+ + 1539 ADP + 3078 phosphate + 1539 GDP + 51 tRNA(Val), cytoplasmic + 43 tRNA(Ile), cytoplasmic + 75 tRNA(Leu), cytoplasmic + 3 tRNA(Trp), cytoplasmic + 21 tRNA(Met), cytoplasmic + 7 tRNA(Cys), cytoplasmic + 21 tRNA(His), cytoplasmic + 29 tRNA(Tyr), cytoplasmic + 52 tRNA(Ala), cytoplasmic + 30 tRNA(Asn), cytoplasmic + 30 tRNA(Gln), cytoplasmic + 39 tRNA(Gly), cytoplasmic + 55 tRNA(Lys), cytoplasmic + 30 tRNA(Phe), cytoplasmic + 40 tRNA(Pro), cytoplasmic + 51 tRNA(Ser), cytoplasmic + 37 tRNA(Thr), cytoplasmic + 43 tRNA(Asp), cytoplasmic + 47 s_1583 + 65 s_1591 + KLMA 40619 peptide  (cytoplasm)

17019. r_KLMA_50008_peptide_translation
   271 ATP + 542 H2O + 271 GTP + 20 Val-tRNA(Val) + 5 Ile-tRNA(Ile) + 16 Leu-tRNA(Leu) + 2 Trp-tRNA(Trp) + 2 Met-tRNA(Met) + 2 His-tRNA(His) + 13 Ala-tRNA(Ala) + 4 Asn-tRNA(Asn) + 8 Gln-tRNA(Gln) + 11 Gly-tRNA(Gly) + 8 Lys-tRNA(Lys) + Phe-tRNA(Phe) + 2 Pro-tRNA(Pro) + 7 Ser-tRNA(Ser) + 6 Thr-tRNA(Thr) + 8 Asp-tRNA(Asp) + 7 s_0428 + 13 s_0748 → 542 H+ + 271 ADP + 542 phosphate + 271 GDP + 20 tRNA(Val), cytoplasmic + 5 tRNA(Ile), cytoplasmic + 16 tRNA(Leu), cytoplasmic + 2 tRNA(Trp), cytoplasmic + 2 tRNA(Met), cytoplasmic + 2 tRNA(His), cytoplasmic + 13 tRNA(Ala), cytoplasmic + 4 tRNA(Asn), cytoplasmic + 8 tRNA(Gln), cytoplasmic + 11 tRNA(Gly), cytoplasmic + 8 tRNA(Lys), cytoplasmic + tRNA(Phe), cytoplasmic + 2 tRNA(Pro), cytoplasmic + 7 tRNA(Ser), cytoplasmic + 6 tRNA(Thr), cytoplasmic + 8 tRNA(Asp), cytoplasmic + 7 s_1583 + 13 s_1591 + KLMA 50008 peptide  (cytoplasm)

17020. r_KLMA_50045_peptide_translation
   1421 ATP + 2842 H2O + 1421 GTP + 42 Val-tRNA(Val) + 43 Ile-tRNA(Ile) + 67 Leu-tRNA(Leu) + 6 Trp-tRNA(Trp) + 14 Met-tRNA(Met) + 5 Cys-tRNA(Cys) + 13 His-tRNA(His) + 19 Tyr-tRNA(Tyr) + 45 Ala-tRNA(Ala) + 40 Asn-tRNA(Asn) + 28 Gln-tRNA(Gln) + 19 Gly-tRNA(Gly) + 73 Lys-tRNA(Lys) + 36 Phe-tRNA(Phe) + 25 Pro-tRNA(Pro) + 56 Ser-tRNA(Ser) + 40 Thr-tRNA(Thr) + 47 Asp-tRNA(Asp) + 30 s_0428 + 62 s_0748 → 2842 H+ + 1421 ADP + 2842 phosphate + 1421 GDP + 42 tRNA(Val), cytoplasmic + 43 tRNA(Ile), cytoplasmic + 67 tRNA(Leu), cytoplasmic + 6 tRNA(Trp), cytoplasmic + 14 tRNA(Met), cytoplasmic + 5 tRNA(Cys), cytoplasmic + 13 tRNA(His), cytoplasmic + 19 tRNA(Tyr), cytoplasmic + 45 tRNA(Ala), cytoplasmic + 40 tRNA(Asn), cytoplasmic + 28 tRNA(Gln), cytoplasmic + 19 tRNA(Gly), cytoplasmic + 73 tRNA(Lys), cytoplasmic + 36 tRNA(Phe), cytoplasmic + 25 tRNA(Pro), cytoplasmic + 56 tRNA(Ser), cytoplasmic + 40 tRNA(Thr), cytoplasmic + 47 tRNA(Asp), cytoplasmic + 30 s_1583 + 62 s_1591 + KLMA 50045 peptide  (cytoplasm)

17021. r_KLMA_50057_peptide_translation
   2141 ATP + 4282 H2O + 2141 GTP + 77 Val-tRNA(Val) + 82 Ile-tRNA(Ile) + 94 Leu-tRNA(Leu) + 8 Trp-tRNA(Trp) + 31 Met-tRNA(Met) + 11 Cys-tRNA(Cys) + 25 His-tRNA(His) + 28 Tyr-tRNA(Tyr) + 74 Ala-tRNA(Ala) + 40 Asn-tRNA(Asn) + 34 Gln-tRNA(Gln) + 60 Gly-tRNA(Gly) + 86 Lys-tRNA(Lys) + 45 Phe-tRNA(Phe) + 45 Pro-tRNA(Pro) + 61 Ser-tRNA(Ser) + 52 Thr-tRNA(Thr) + 61 Asp-tRNA(Asp) + 59 s_0428 + 97 s_0748 → 4282 H+ + 2141 ADP + 4282 phosphate + 2141 GDP + 77 tRNA(Val), cytoplasmic + 82 tRNA(Ile), cytoplasmic + 94 tRNA(Leu), cytoplasmic + 8 tRNA(Trp), cytoplasmic + 31 tRNA(Met), cytoplasmic + 11 tRNA(Cys), cytoplasmic + 25 tRNA(His), cytoplasmic + 28 tRNA(Tyr), cytoplasmic + 74 tRNA(Ala), cytoplasmic + 40 tRNA(Asn), cytoplasmic + 34 tRNA(Gln), cytoplasmic + 60 tRNA(Gly), cytoplasmic + 86 tRNA(Lys), cytoplasmic + 45 tRNA(Phe), cytoplasmic + 45 tRNA(Pro), cytoplasmic + 61 tRNA(Ser), cytoplasmic + 52 tRNA(Thr), cytoplasmic + 61 tRNA(Asp), cytoplasmic + 59 s_1583 + 97 s_1591 + KLMA 50057 peptide  (cytoplasm)

17022. r_KLMA_50072_peptide_translation
   835 ATP + 1670 H2O + 835 GTP + 17 Val-tRNA(Val) + 12 Ile-tRNA(Ile) + 36 Leu-tRNA(Leu) + 3 Trp-tRNA(Trp) + 11 Met-tRNA(Met) + 6 Cys-tRNA(Cys) + 9 His-tRNA(His) + 15 Tyr-tRNA(Tyr) + 27 Ala-tRNA(Ala) + 20 Asn-tRNA(Asn) + 26 Gln-tRNA(Gln) + 18 Gly-tRNA(Gly) + 45 Lys-tRNA(Lys) + 13 Phe-tRNA(Phe) + 13 Pro-tRNA(Pro) + 18 Ser-tRNA(Ser) + 20 Thr-tRNA(Thr) + 22 Asp-tRNA(Asp) + 19 s_0428 + 67 s_0748 → 1670 H+ + 835 ADP + 1670 phosphate + 835 GDP + 17 tRNA(Val), cytoplasmic + 12 tRNA(Ile), cytoplasmic + 36 tRNA(Leu), cytoplasmic + 3 tRNA(Trp), cytoplasmic + 11 tRNA(Met), cytoplasmic + 6 tRNA(Cys), cytoplasmic + 9 tRNA(His), cytoplasmic + 15 tRNA(Tyr), cytoplasmic + 27 tRNA(Ala), cytoplasmic + 20 tRNA(Asn), cytoplasmic + 26 tRNA(Gln), cytoplasmic + 18 tRNA(Gly), cytoplasmic + 45 tRNA(Lys), cytoplasmic + 13 tRNA(Phe), cytoplasmic + 13 tRNA(Pro), cytoplasmic + 18 tRNA(Ser), cytoplasmic + 20 tRNA(Thr), cytoplasmic + 22 tRNA(Asp), cytoplasmic + 19 s_1583 + 67 s_1591 + KLMA 50072 peptide  (cytoplasm)

17023. r_KLMA_50085_peptide_translation
   1145 ATP + 2290 H2O + 1145 GTP + 31 Val-tRNA(Val) + 35 Ile-tRNA(Ile) + 42 Leu-tRNA(Leu) + 10 Trp-tRNA(Trp) + 9 Met-tRNA(Met) + 7 Cys-tRNA(Cys) + 15 His-tRNA(His) + 21 Tyr-tRNA(Tyr) + 26 Ala-tRNA(Ala) + 33 Asn-tRNA(Asn) + 29 Gln-tRNA(Gln) + 41 Gly-tRNA(Gly) + 30 Lys-tRNA(Lys) + 18 Phe-tRNA(Phe) + 18 Pro-tRNA(Pro) + 51 Ser-tRNA(Ser) + 37 Thr-tRNA(Thr) + 56 Asp-tRNA(Asp) + 26 s_0428 + 37 s_0748 → 2290 H+ + 1145 ADP + 2290 phosphate + 1145 GDP + 31 tRNA(Val), cytoplasmic + 35 tRNA(Ile), cytoplasmic + 42 tRNA(Leu), cytoplasmic + 10 tRNA(Trp), cytoplasmic + 9 tRNA(Met), cytoplasmic + 7 tRNA(Cys), cytoplasmic + 15 tRNA(His), cytoplasmic + 21 tRNA(Tyr), cytoplasmic + 26 tRNA(Ala), cytoplasmic + 33 tRNA(Asn), cytoplasmic + 29 tRNA(Gln), cytoplasmic + 41 tRNA(Gly), cytoplasmic + 30 tRNA(Lys), cytoplasmic + 18 tRNA(Phe), cytoplasmic + 18 tRNA(Pro), cytoplasmic + 51 tRNA(Ser), cytoplasmic + 37 tRNA(Thr), cytoplasmic + 56 tRNA(Asp), cytoplasmic + 26 s_1583 + 37 s_1591 + KLMA 50085 peptide  (cytoplasm)

17024. r_KLMA_50119_peptide_translation
   605 ATP + 1210 H2O + 605 GTP + 18 Val-tRNA(Val) + 11 Ile-tRNA(Ile) + 22 Leu-tRNA(Leu) + 6 Trp-tRNA(Trp) + 8 Met-tRNA(Met) + 5 Cys-tRNA(Cys) + 6 His-tRNA(His) + 10 Tyr-tRNA(Tyr) + 20 Ala-tRNA(Ala) + 13 Asn-tRNA(Asn) + 14 Gln-tRNA(Gln) + 10 Gly-tRNA(Gly) + 31 Lys-tRNA(Lys) + 5 Phe-tRNA(Phe) + 7 Pro-tRNA(Pro) + 17 Ser-tRNA(Ser) + 10 Thr-tRNA(Thr) + 25 Asp-tRNA(Asp) + 19 s_0428 + 45 s_0748 → 1210 H+ + 605 ADP + 1210 phosphate + 605 GDP + 18 tRNA(Val), cytoplasmic + 11 tRNA(Ile), cytoplasmic + 22 tRNA(Leu), cytoplasmic + 6 tRNA(Trp), cytoplasmic + 8 tRNA(Met), cytoplasmic + 5 tRNA(Cys), cytoplasmic + 6 tRNA(His), cytoplasmic + 10 tRNA(Tyr), cytoplasmic + 20 tRNA(Ala), cytoplasmic + 13 tRNA(Asn), cytoplasmic + 14 tRNA(Gln), cytoplasmic + 10 tRNA(Gly), cytoplasmic + 31 tRNA(Lys), cytoplasmic + 5 tRNA(Phe), cytoplasmic + 7 tRNA(Pro), cytoplasmic + 17 tRNA(Ser), cytoplasmic + 10 tRNA(Thr), cytoplasmic + 25 tRNA(Asp), cytoplasmic + 19 s_1583 + 45 s_1591 + KLMA 50119 peptide  (cytoplasm)

17025. r_KLMA_50143_peptide_translation
   811 ATP + 1622 H2O + 811 GTP + 41 Val-tRNA(Val) + 30 Ile-tRNA(Ile) + 36 Leu-tRNA(Leu) + 14 Met-tRNA(Met) + 4 Cys-tRNA(Cys) + 8 His-tRNA(His) + 7 Tyr-tRNA(Tyr) + 23 Ala-tRNA(Ala) + 14 Asn-tRNA(Asn) + 14 Gln-tRNA(Gln) + 26 Gly-tRNA(Gly) + 36 Lys-tRNA(Lys) + 11 Phe-tRNA(Phe) + 16 Pro-tRNA(Pro) + 26 Ser-tRNA(Ser) + 18 Thr-tRNA(Thr) + 21 Asp-tRNA(Asp) + 26 s_0428 + 34 s_0748 → 1622 H+ + 811 ADP + 1622 phosphate + 811 GDP + 41 tRNA(Val), cytoplasmic + 30 tRNA(Ile), cytoplasmic + 36 tRNA(Leu), cytoplasmic + 14 tRNA(Met), cytoplasmic + 4 tRNA(Cys), cytoplasmic + 8 tRNA(His), cytoplasmic + 7 tRNA(Tyr), cytoplasmic + 23 tRNA(Ala), cytoplasmic + 14 tRNA(Asn), cytoplasmic + 14 tRNA(Gln), cytoplasmic + 26 tRNA(Gly), cytoplasmic + 36 tRNA(Lys), cytoplasmic + 11 tRNA(Phe), cytoplasmic + 16 tRNA(Pro), cytoplasmic + 26 tRNA(Ser), cytoplasmic + 18 tRNA(Thr), cytoplasmic + 21 tRNA(Asp), cytoplasmic + 26 s_1583 + 34 s_1591 + KLMA 50143 peptide  (cytoplasm)

17026. r_KLMA_50146_peptide_translation
   555 ATP + 1110 H2O + 555 GTP + 7 Val-tRNA(Val) + 14 Ile-tRNA(Ile) + 24 Leu-tRNA(Leu) + 4 Trp-tRNA(Trp) + 4 Met-tRNA(Met) + 9 Cys-tRNA(Cys) + 6 His-tRNA(His) + 14 Tyr-tRNA(Tyr) + 14 Ala-tRNA(Ala) + 7 Asn-tRNA(Asn) + 12 Gln-tRNA(Gln) + 17 Gly-tRNA(Gly) + 19 Lys-tRNA(Lys) + 14 Phe-tRNA(Phe) + 13 Pro-tRNA(Pro) + 26 Ser-tRNA(Ser) + 14 Thr-tRNA(Thr) + 21 Asp-tRNA(Asp) + 11 s_0428 + 27 s_0748 → 1110 H+ + 555 ADP + 1110 phosphate + 555 GDP + 7 tRNA(Val), cytoplasmic + 14 tRNA(Ile), cytoplasmic + 24 tRNA(Leu), cytoplasmic + 4 tRNA(Trp), cytoplasmic + 4 tRNA(Met), cytoplasmic + 9 tRNA(Cys), cytoplasmic + 6 tRNA(His), cytoplasmic + 14 tRNA(Tyr), cytoplasmic + 14 tRNA(Ala), cytoplasmic + 7 tRNA(Asn), cytoplasmic + 12 tRNA(Gln), cytoplasmic + 17 tRNA(Gly), cytoplasmic + 19 tRNA(Lys), cytoplasmic + 14 tRNA(Phe), cytoplasmic + 13 tRNA(Pro), cytoplasmic + 26 tRNA(Ser), cytoplasmic + 14 tRNA(Thr), cytoplasmic + 21 tRNA(Asp), cytoplasmic + 11 s_1583 + 27 s_1591 + KLMA 50146 peptide  (cytoplasm)

17027. r_KLMA_50157_peptide_translation
   495 ATP + 990 H2O + 495 GTP + 15 Val-tRNA(Val) + 17 Ile-tRNA(Ile) + 18 Leu-tRNA(Leu) + Trp-tRNA(Trp) + 4 Met-tRNA(Met) + 5 Cys-tRNA(Cys) + 3 His-tRNA(His) + 13 Tyr-tRNA(Tyr) + 21 Ala-tRNA(Ala) + 7 Asn-tRNA(Asn) + 9 Gln-tRNA(Gln) + 15 Gly-tRNA(Gly) + 19 Lys-tRNA(Lys) + 12 Phe-tRNA(Phe) + 12 Pro-tRNA(Pro) + 17 Ser-tRNA(Ser) + 16 Thr-tRNA(Thr) + 15 Asp-tRNA(Asp) + 11 s_0428 + 17 s_0748 → 990 H+ + 495 ADP + 990 phosphate + 495 GDP + 15 tRNA(Val), cytoplasmic + 17 tRNA(Ile), cytoplasmic + 18 tRNA(Leu), cytoplasmic + tRNA(Trp), cytoplasmic + 4 tRNA(Met), cytoplasmic + 5 tRNA(Cys), cytoplasmic + 3 tRNA(His), cytoplasmic + 13 tRNA(Tyr), cytoplasmic + 21 tRNA(Ala), cytoplasmic + 7 tRNA(Asn), cytoplasmic + 9 tRNA(Gln), cytoplasmic + 15 tRNA(Gly), cytoplasmic + 19 tRNA(Lys), cytoplasmic + 12 tRNA(Phe), cytoplasmic + 12 tRNA(Pro), cytoplasmic + 17 tRNA(Ser), cytoplasmic + 16 tRNA(Thr), cytoplasmic + 15 tRNA(Asp), cytoplasmic + 11 s_1583 + 17 s_1591 + KLMA 50157 peptide  (cytoplasm)

17028. r_KLMA_50170_peptide_translation
   513 ATP + 1026 H2O + 513 GTP + 24 Val-tRNA(Val) + 14 Ile-tRNA(Ile) + 25 Leu-tRNA(Leu) + 2 Trp-tRNA(Trp) + 4 Met-tRNA(Met) + Cys-tRNA(Cys) + 5 His-tRNA(His) + 3 Tyr-tRNA(Tyr) + 15 Ala-tRNA(Ala) + 13 Asn-tRNA(Asn) + 11 Gln-tRNA(Gln) + 13 Gly-tRNA(Gly) + 33 Lys-tRNA(Lys) + 10 Phe-tRNA(Phe) + 5 Pro-tRNA(Pro) + 17 Ser-tRNA(Ser) + 16 Thr-tRNA(Thr) + 12 Asp-tRNA(Asp) + 16 s_0428 + 17 s_0748 → 1026 H+ + 513 ADP + 1026 phosphate + 513 GDP + 24 tRNA(Val), cytoplasmic + 14 tRNA(Ile), cytoplasmic + 25 tRNA(Leu), cytoplasmic + 2 tRNA(Trp), cytoplasmic + 4 tRNA(Met), cytoplasmic + tRNA(Cys), cytoplasmic + 5 tRNA(His), cytoplasmic + 3 tRNA(Tyr), cytoplasmic + 15 tRNA(Ala), cytoplasmic + 13 tRNA(Asn), cytoplasmic + 11 tRNA(Gln), cytoplasmic + 13 tRNA(Gly), cytoplasmic + 33 tRNA(Lys), cytoplasmic + 10 tRNA(Phe), cytoplasmic + 5 tRNA(Pro), cytoplasmic + 17 tRNA(Ser), cytoplasmic + 16 tRNA(Thr), cytoplasmic + 12 tRNA(Asp), cytoplasmic + 16 s_1583 + 17 s_1591 + KLMA 50170 peptide  (cytoplasm)

17029. r_KLMA_50186_peptide_translation
   4003 ATP + 8006 H2O + 4003 GTP + 100 Val-tRNA(Val) + 121 Ile-tRNA(Ile) + 221 Leu-tRNA(Leu) + 21 Trp-tRNA(Trp) + 53 Met-tRNA(Met) + 34 Cys-tRNA(Cys) + 38 His-tRNA(His) + 65 Tyr-tRNA(Tyr) + 99 Ala-tRNA(Ala) + 116 Asn-tRNA(Asn) + 82 Gln-tRNA(Gln) + 84 Gly-tRNA(Gly) + 172 Lys-tRNA(Lys) + 94 Phe-tRNA(Phe) + 81 Pro-tRNA(Pro) + 185 Ser-tRNA(Ser) + 105 Thr-tRNA(Thr) + 121 Asp-tRNA(Asp) + 90 s_0428 + 119 s_0748 → 8006 H+ + 4003 ADP + 8006 phosphate + 4003 GDP + 100 tRNA(Val), cytoplasmic + 121 tRNA(Ile), cytoplasmic + 221 tRNA(Leu), cytoplasmic + 21 tRNA(Trp), cytoplasmic + 53 tRNA(Met), cytoplasmic + 34 tRNA(Cys), cytoplasmic + 38 tRNA(His), cytoplasmic + 65 tRNA(Tyr), cytoplasmic + 99 tRNA(Ala), cytoplasmic + 116 tRNA(Asn), cytoplasmic + 82 tRNA(Gln), cytoplasmic + 84 tRNA(Gly), cytoplasmic + 172 tRNA(Lys), cytoplasmic + 94 tRNA(Phe), cytoplasmic + 81 tRNA(Pro), cytoplasmic + 185 tRNA(Ser), cytoplasmic + 105 tRNA(Thr), cytoplasmic + 121 tRNA(Asp), cytoplasmic + 90 s_1583 + 119 s_1591 + KLMA 50186 peptide  (cytoplasm)

17030. r_KLMA_50194_peptide_translation
   313 ATP + 626 H2O + 313 GTP + 15 Val-tRNA(Val) + 11 Ile-tRNA(Ile) + 11 Leu-tRNA(Leu) + 2 Met-tRNA(Met) + 3 His-tRNA(His) + 3 Tyr-tRNA(Tyr) + 8 Ala-tRNA(Ala) + 5 Asn-tRNA(Asn) + 6 Gln-tRNA(Gln) + 6 Gly-tRNA(Gly) + 22 Lys-tRNA(Lys) + 9 Phe-tRNA(Phe) + 6 Pro-tRNA(Pro) + 15 Ser-tRNA(Ser) + 7 Thr-tRNA(Thr) + 8 Asp-tRNA(Asp) + 12 s_0428 + 7 s_0748 → 626 H+ + 313 ADP + 626 phosphate + 313 GDP + 15 tRNA(Val), cytoplasmic + 11 tRNA(Ile), cytoplasmic + 11 tRNA(Leu), cytoplasmic + 2 tRNA(Met), cytoplasmic + 3 tRNA(His), cytoplasmic + 3 tRNA(Tyr), cytoplasmic + 8 tRNA(Ala), cytoplasmic + 5 tRNA(Asn), cytoplasmic + 6 tRNA(Gln), cytoplasmic + 6 tRNA(Gly), cytoplasmic + 22 tRNA(Lys), cytoplasmic + 9 tRNA(Phe), cytoplasmic + 6 tRNA(Pro), cytoplasmic + 15 tRNA(Ser), cytoplasmic + 7 tRNA(Thr), cytoplasmic + 8 tRNA(Asp), cytoplasmic + 12 s_1583 + 7 s_1591 + KLMA 50194 peptide  (cytoplasm)

17031. r_KLMA_50200_peptide_translation
   625 ATP + 1250 H2O + 625 GTP + 36 Val-tRNA(Val) + 18 Ile-tRNA(Ile) + 22 Leu-tRNA(Leu) + Trp-tRNA(Trp) + 7 Met-tRNA(Met) + Cys-tRNA(Cys) + 3 His-tRNA(His) + 11 Tyr-tRNA(Tyr) + 38 Ala-tRNA(Ala) + 14 Asn-tRNA(Asn) + 7 Gln-tRNA(Gln) + 21 Gly-tRNA(Gly) + 20 Lys-tRNA(Lys) + 14 Phe-tRNA(Phe) + 14 Pro-tRNA(Pro) + 20 Ser-tRNA(Ser) + 11 Thr-tRNA(Thr) + 19 Asp-tRNA(Asp) + 10 s_0428 + 25 s_0748 → 1250 H+ + 625 ADP + 1250 phosphate + 625 GDP + 36 tRNA(Val), cytoplasmic + 18 tRNA(Ile), cytoplasmic + 22 tRNA(Leu), cytoplasmic + tRNA(Trp), cytoplasmic + 7 tRNA(Met), cytoplasmic + tRNA(Cys), cytoplasmic + 3 tRNA(His), cytoplasmic + 11 tRNA(Tyr), cytoplasmic + 38 tRNA(Ala), cytoplasmic + 14 tRNA(Asn), cytoplasmic + 7 tRNA(Gln), cytoplasmic + 21 tRNA(Gly), cytoplasmic + 20 tRNA(Lys), cytoplasmic + 14 tRNA(Phe), cytoplasmic + 14 tRNA(Pro), cytoplasmic + 20 tRNA(Ser), cytoplasmic + 11 tRNA(Thr), cytoplasmic + 19 tRNA(Asp), cytoplasmic + 10 s_1583 + 25 s_1591 + KLMA 50200 peptide  (cytoplasm)

17032. r_KLMA_50208_peptide_translation
   2143 ATP + 4286 H2O + 2143 GTP + 41 Val-tRNA(Val) + 54 Ile-tRNA(Ile) + 107 Leu-tRNA(Leu) + 10 Trp-tRNA(Trp) + 25 Met-tRNA(Met) + 2 Cys-tRNA(Cys) + 10 His-tRNA(His) + 28 Tyr-tRNA(Tyr) + 60 Ala-tRNA(Ala) + 56 Asn-tRNA(Asn) + 38 Gln-tRNA(Gln) + 47 Gly-tRNA(Gly) + 117 Lys-tRNA(Lys) + 40 Phe-tRNA(Phe) + 27 Pro-tRNA(Pro) + 103 Ser-tRNA(Ser) + 50 Thr-tRNA(Thr) + 100 Asp-tRNA(Asp) + 34 s_0428 + 122 s_0748 → 4286 H+ + 2143 ADP + 4286 phosphate + 2143 GDP + 41 tRNA(Val), cytoplasmic + 54 tRNA(Ile), cytoplasmic + 107 tRNA(Leu), cytoplasmic + 10 tRNA(Trp), cytoplasmic + 25 tRNA(Met), cytoplasmic + 2 tRNA(Cys), cytoplasmic + 10 tRNA(His), cytoplasmic + 28 tRNA(Tyr), cytoplasmic + 60 tRNA(Ala), cytoplasmic + 56 tRNA(Asn), cytoplasmic + 38 tRNA(Gln), cytoplasmic + 47 tRNA(Gly), cytoplasmic + 117 tRNA(Lys), cytoplasmic + 40 tRNA(Phe), cytoplasmic + 27 tRNA(Pro), cytoplasmic + 103 tRNA(Ser), cytoplasmic + 50 tRNA(Thr), cytoplasmic + 100 tRNA(Asp), cytoplasmic + 34 s_1583 + 122 s_1591 + KLMA 50208 peptide  (cytoplasm)

17033. r_KLMA_50210_peptide_translation
   219 ATP + 438 H2O + 219 GTP + 8 Val-tRNA(Val) + 4 Ile-tRNA(Ile) + 7 Leu-tRNA(Leu) + Trp-tRNA(Trp) + 4 Met-tRNA(Met) + 4 His-tRNA(His) + 3 Tyr-tRNA(Tyr) + 16 Ala-tRNA(Ala) + Asn-tRNA(Asn) + 4 Gln-tRNA(Gln) + 5 Gly-tRNA(Gly) + 19 Lys-tRNA(Lys) + 2 Phe-tRNA(Phe) + 4 Pro-tRNA(Pro) + 10 Ser-tRNA(Ser) + 2 Thr-tRNA(Thr) + 4 Asp-tRNA(Asp) + 6 s_0428 + 5 s_0748 → 438 H+ + 219 ADP + 438 phosphate + 219 GDP + 8 tRNA(Val), cytoplasmic + 4 tRNA(Ile), cytoplasmic + 7 tRNA(Leu), cytoplasmic + tRNA(Trp), cytoplasmic + 4 tRNA(Met), cytoplasmic + 4 tRNA(His), cytoplasmic + 3 tRNA(Tyr), cytoplasmic + 16 tRNA(Ala), cytoplasmic + tRNA(Asn), cytoplasmic + 4 tRNA(Gln), cytoplasmic + 5 tRNA(Gly), cytoplasmic + 19 tRNA(Lys), cytoplasmic + 2 tRNA(Phe), cytoplasmic + 4 tRNA(Pro), cytoplasmic + 10 tRNA(Ser), cytoplasmic + 2 tRNA(Thr), cytoplasmic + 4 tRNA(Asp), cytoplasmic + 6 s_1583 + 5 s_1591 + KLMA 50210 peptide  (cytoplasm)

17034. r_KLMA_50245_peptide_translation
   729 ATP + 1458 H2O + 729 GTP + 36 Val-tRNA(Val) + 16 Ile-tRNA(Ile) + 27 Leu-tRNA(Leu) + 5 Trp-tRNA(Trp) + 5 Met-tRNA(Met) + Cys-tRNA(Cys) + 8 His-tRNA(His) + 6 Tyr-tRNA(Tyr) + 41 Ala-tRNA(Ala) + 18 Asn-tRNA(Asn) + 16 Gln-tRNA(Gln) + 26 Gly-tRNA(Gly) + 32 Lys-tRNA(Lys) + 9 Phe-tRNA(Phe) + 17 Pro-tRNA(Pro) + 33 Ser-tRNA(Ser) + 21 Thr-tRNA(Thr) + 10 Asp-tRNA(Asp) + 25 s_0428 + 12 s_0748 → 1458 H+ + 729 ADP + 1458 phosphate + 729 GDP + 36 tRNA(Val), cytoplasmic + 16 tRNA(Ile), cytoplasmic + 27 tRNA(Leu), cytoplasmic + 5 tRNA(Trp), cytoplasmic + 5 tRNA(Met), cytoplasmic + tRNA(Cys), cytoplasmic + 8 tRNA(His), cytoplasmic + 6 tRNA(Tyr), cytoplasmic + 41 tRNA(Ala), cytoplasmic + 18 tRNA(Asn), cytoplasmic + 16 tRNA(Gln), cytoplasmic + 26 tRNA(Gly), cytoplasmic + 32 tRNA(Lys), cytoplasmic + 9 tRNA(Phe), cytoplasmic + 17 tRNA(Pro), cytoplasmic + 33 tRNA(Ser), cytoplasmic + 21 tRNA(Thr), cytoplasmic + 10 tRNA(Asp), cytoplasmic + 25 s_1583 + 12 s_1591 + KLMA 50245 peptide  (cytoplasm)

17035. r_KLMA_50262_peptide_translation
   263 ATP + 526 H2O + 263 GTP + 12 Val-tRNA(Val) + 12 Ile-tRNA(Ile) + 10 Leu-tRNA(Leu) + Trp-tRNA(Trp) + 4 Met-tRNA(Met) + Cys-tRNA(Cys) + 5 His-tRNA(His) + 4 Tyr-tRNA(Tyr) + 8 Ala-tRNA(Ala) + 7 Asn-tRNA(Asn) + 5 Gln-tRNA(Gln) + 10 Gly-tRNA(Gly) + 11 Lys-tRNA(Lys) + 5 Phe-tRNA(Phe) + 3 Pro-tRNA(Pro) + 8 Ser-tRNA(Ser) + 6 Thr-tRNA(Thr) + 5 Asp-tRNA(Asp) + 8 s_0428 + 6 s_0748 → 526 H+ + 263 ADP + 526 phosphate + 263 GDP + 12 tRNA(Val), cytoplasmic + 12 tRNA(Ile), cytoplasmic + 10 tRNA(Leu), cytoplasmic + tRNA(Trp), cytoplasmic + 4 tRNA(Met), cytoplasmic + tRNA(Cys), cytoplasmic + 5 tRNA(His), cytoplasmic + 4 tRNA(Tyr), cytoplasmic + 8 tRNA(Ala), cytoplasmic + 7 tRNA(Asn), cytoplasmic + 5 tRNA(Gln), cytoplasmic + 10 tRNA(Gly), cytoplasmic + 11 tRNA(Lys), cytoplasmic + 5 tRNA(Phe), cytoplasmic + 3 tRNA(Pro), cytoplasmic + 8 tRNA(Ser), cytoplasmic + 6 tRNA(Thr), cytoplasmic + 5 tRNA(Asp), cytoplasmic + 8 s_1583 + 6 s_1591 + KLMA 50262 peptide  (cytoplasm)

17036. r_KLMA_50264_peptide_translation
   271 ATP + 542 H2O + 271 GTP + 11 Val-tRNA(Val) + 7 Ile-tRNA(Ile) + 6 Leu-tRNA(Leu) + 4 Met-tRNA(Met) + Cys-tRNA(Cys) + 2 His-tRNA(His) + Tyr-tRNA(Tyr) + 18 Ala-tRNA(Ala) + 3 Asn-tRNA(Asn) + 3 Gln-tRNA(Gln) + 15 Gly-tRNA(Gly) + 9 Lys-tRNA(Lys) + 4 Phe-tRNA(Phe) + 5 Pro-tRNA(Pro) + 9 Ser-tRNA(Ser) + 10 Thr-tRNA(Thr) + 8 Asp-tRNA(Asp) + 15 s_0428 + 4 s_0748 → 542 H+ + 271 ADP + 542 phosphate + 271 GDP + 11 tRNA(Val), cytoplasmic + 7 tRNA(Ile), cytoplasmic + 6 tRNA(Leu), cytoplasmic + 4 tRNA(Met), cytoplasmic + tRNA(Cys), cytoplasmic + 2 tRNA(His), cytoplasmic + tRNA(Tyr), cytoplasmic + 18 tRNA(Ala), cytoplasmic + 3 tRNA(Asn), cytoplasmic + 3 tRNA(Gln), cytoplasmic + 15 tRNA(Gly), cytoplasmic + 9 tRNA(Lys), cytoplasmic + 4 tRNA(Phe), cytoplasmic + 5 tRNA(Pro), cytoplasmic + 9 tRNA(Ser), cytoplasmic + 10 tRNA(Thr), cytoplasmic + 8 tRNA(Asp), cytoplasmic + 15 s_1583 + 4 s_1591 + KLMA 50264 peptide  (cytoplasm)

17037. r_KLMA_50288_peptide_translation
   215 ATP + 430 H2O + 215 GTP + 7 Val-tRNA(Val) + 4 Ile-tRNA(Ile) + 11 Leu-tRNA(Leu) + Trp-tRNA(Trp) + 2 Met-tRNA(Met) + 3 His-tRNA(His) + 11 Tyr-tRNA(Tyr) + 4 Ala-tRNA(Ala) + 4 Asn-tRNA(Asn) + 8 Gln-tRNA(Gln) + 5 Gly-tRNA(Gly) + 12 Lys-tRNA(Lys) + 4 Phe-tRNA(Phe) + 5 Pro-tRNA(Pro) + 5 Ser-tRNA(Ser) + 6 Thr-tRNA(Thr) + 4 Asp-tRNA(Asp) + 3 s_0428 + 8 s_0748 → 430 H+ + 215 ADP + 430 phosphate + 215 GDP + 7 tRNA(Val), cytoplasmic + 4 tRNA(Ile), cytoplasmic + 11 tRNA(Leu), cytoplasmic + tRNA(Trp), cytoplasmic + 2 tRNA(Met), cytoplasmic + 3 tRNA(His), cytoplasmic + 11 tRNA(Tyr), cytoplasmic + 4 tRNA(Ala), cytoplasmic + 4 tRNA(Asn), cytoplasmic + 8 tRNA(Gln), cytoplasmic + 5 tRNA(Gly), cytoplasmic + 12 tRNA(Lys), cytoplasmic + 4 tRNA(Phe), cytoplasmic + 5 tRNA(Pro), cytoplasmic + 5 tRNA(Ser), cytoplasmic + 6 tRNA(Thr), cytoplasmic + 4 tRNA(Asp), cytoplasmic + 3 s_1583 + 8 s_1591 + KLMA 50288 peptide  (cytoplasm)

17038. r_KLMA_50291_peptide_translation
   3471 ATP + 6942 H2O + 3471 GTP + 146 Val-tRNA(Val) + 122 Ile-tRNA(Ile) + 145 Leu-tRNA(Leu) + 10 Trp-tRNA(Trp) + 23 Met-tRNA(Met) + 11 Cys-tRNA(Cys) + 29 His-tRNA(His) + 34 Tyr-tRNA(Tyr) + 95 Ala-tRNA(Ala) + 89 Asn-tRNA(Asn) + 61 Gln-tRNA(Gln) + 86 Gly-tRNA(Gly) + 185 Lys-tRNA(Lys) + 72 Phe-tRNA(Phe) + 48 Pro-tRNA(Pro) + 156 Ser-tRNA(Ser) + 95 Thr-tRNA(Thr) + 130 Asp-tRNA(Asp) + 55 s_0428 + 143 s_0748 → 6942 H+ + 3471 ADP + 6942 phosphate + 3471 GDP + 146 tRNA(Val), cytoplasmic + 122 tRNA(Ile), cytoplasmic + 145 tRNA(Leu), cytoplasmic + 10 tRNA(Trp), cytoplasmic + 23 tRNA(Met), cytoplasmic + 11 tRNA(Cys), cytoplasmic + 29 tRNA(His), cytoplasmic + 34 tRNA(Tyr), cytoplasmic + 95 tRNA(Ala), cytoplasmic + 89 tRNA(Asn), cytoplasmic + 61 tRNA(Gln), cytoplasmic + 86 tRNA(Gly), cytoplasmic + 185 tRNA(Lys), cytoplasmic + 72 tRNA(Phe), cytoplasmic + 48 tRNA(Pro), cytoplasmic + 156 tRNA(Ser), cytoplasmic + 95 tRNA(Thr), cytoplasmic + 130 tRNA(Asp), cytoplasmic + 55 s_1583 + 143 s_1591 + KLMA 50291 peptide  (cytoplasm)

17039. r_KLMA_50311_peptide_translation
   1035 ATP + 2070 H2O + 1035 GTP + 25 Val-tRNA(Val) + 29 Ile-tRNA(Ile) + 55 Leu-tRNA(Leu) + 2 Trp-tRNA(Trp) + 7 Met-tRNA(Met) + 3 Cys-tRNA(Cys) + 9 His-tRNA(His) + 15 Tyr-tRNA(Tyr) + 39 Ala-tRNA(Ala) + 23 Asn-tRNA(Asn) + 20 Gln-tRNA(Gln) + 26 Gly-tRNA(Gly) + 74 Lys-tRNA(Lys) + 17 Phe-tRNA(Phe) + 15 Pro-tRNA(Pro) + 37 Ser-tRNA(Ser) + 17 Thr-tRNA(Thr) + 34 Asp-tRNA(Asp) + 18 s_0428 + 52 s_0748 → 2070 H+ + 1035 ADP + 2070 phosphate + 1035 GDP + 25 tRNA(Val), cytoplasmic + 29 tRNA(Ile), cytoplasmic + 55 tRNA(Leu), cytoplasmic + 2 tRNA(Trp), cytoplasmic + 7 tRNA(Met), cytoplasmic + 3 tRNA(Cys), cytoplasmic + 9 tRNA(His), cytoplasmic + 15 tRNA(Tyr), cytoplasmic + 39 tRNA(Ala), cytoplasmic + 23 tRNA(Asn), cytoplasmic + 20 tRNA(Gln), cytoplasmic + 26 tRNA(Gly), cytoplasmic + 74 tRNA(Lys), cytoplasmic + 17 tRNA(Phe), cytoplasmic + 15 tRNA(Pro), cytoplasmic + 37 tRNA(Ser), cytoplasmic + 17 tRNA(Thr), cytoplasmic + 34 tRNA(Asp), cytoplasmic + 18 s_1583 + 52 s_1591 + KLMA 50311 peptide  (cytoplasm)

17040. r_KLMA_50356_peptide_translation
   1475 ATP + 2950 H2O + 1475 GTP + 62 Val-tRNA(Val) + 45 Ile-tRNA(Ile) + 71 Leu-tRNA(Leu) + 16 Trp-tRNA(Trp) + 15 Met-tRNA(Met) + 15 Cys-tRNA(Cys) + 13 His-tRNA(His) + 15 Tyr-tRNA(Tyr) + 30 Ala-tRNA(Ala) + 40 Asn-tRNA(Asn) + 25 Gln-tRNA(Gln) + 44 Gly-tRNA(Gly) + 56 Lys-tRNA(Lys) + 29 Phe-tRNA(Phe) + 19 Pro-tRNA(Pro) + 61 Ser-tRNA(Ser) + 50 Thr-tRNA(Thr) + 53 Asp-tRNA(Asp) + 32 s_0428 + 46 s_0748 → 2950 H+ + 1475 ADP + 2950 phosphate + 1475 GDP + 62 tRNA(Val), cytoplasmic + 45 tRNA(Ile), cytoplasmic + 71 tRNA(Leu), cytoplasmic + 16 tRNA(Trp), cytoplasmic + 15 tRNA(Met), cytoplasmic + 15 tRNA(Cys), cytoplasmic + 13 tRNA(His), cytoplasmic + 15 tRNA(Tyr), cytoplasmic + 30 tRNA(Ala), cytoplasmic + 40 tRNA(Asn), cytoplasmic + 25 tRNA(Gln), cytoplasmic + 44 tRNA(Gly), cytoplasmic + 56 tRNA(Lys), cytoplasmic + 29 tRNA(Phe), cytoplasmic + 19 tRNA(Pro), cytoplasmic + 61 tRNA(Ser), cytoplasmic + 50 tRNA(Thr), cytoplasmic + 53 tRNA(Asp), cytoplasmic + 32 s_1583 + 46 s_1591 + KLMA 50356 peptide  (cytoplasm)

17041. r_KLMA_50378_peptide_translation
   1061 ATP + 2122 H2O + 1061 GTP + 28 Val-tRNA(Val) + 25 Ile-tRNA(Ile) + 48 Leu-tRNA(Leu) + 5 Trp-tRNA(Trp) + 8 Met-tRNA(Met) + 2 Cys-tRNA(Cys) + 2 His-tRNA(His) + 13 Tyr-tRNA(Tyr) + 56 Ala-tRNA(Ala) + 26 Asn-tRNA(Asn) + 28 Gln-tRNA(Gln) + 29 Gly-tRNA(Gly) + 50 Lys-tRNA(Lys) + 13 Phe-tRNA(Phe) + 23 Pro-tRNA(Pro) + 40 Ser-tRNA(Ser) + 27 Thr-tRNA(Thr) + 32 Asp-tRNA(Asp) + 32 s_0428 + 43 s_0748 → 2122 H+ + 1061 ADP + 2122 phosphate + 1061 GDP + 28 tRNA(Val), cytoplasmic + 25 tRNA(Ile), cytoplasmic + 48 tRNA(Leu), cytoplasmic + 5 tRNA(Trp), cytoplasmic + 8 tRNA(Met), cytoplasmic + 2 tRNA(Cys), cytoplasmic + 2 tRNA(His), cytoplasmic + 13 tRNA(Tyr), cytoplasmic + 56 tRNA(Ala), cytoplasmic + 26 tRNA(Asn), cytoplasmic + 28 tRNA(Gln), cytoplasmic + 29 tRNA(Gly), cytoplasmic + 50 tRNA(Lys), cytoplasmic + 13 tRNA(Phe), cytoplasmic + 23 tRNA(Pro), cytoplasmic + 40 tRNA(Ser), cytoplasmic + 27 tRNA(Thr), cytoplasmic + 32 tRNA(Asp), cytoplasmic + 32 s_1583 + 43 s_1591 + KLMA 50378 peptide  (cytoplasm)